# Cardiolipin Biosynthesis CL(14:0/18:1(9Z)/20:4(5Z,8Z,11Z,14Z)/22:5(7Z,10Z,13Z,16Z,19Z)) (SMP0630120)

Organism: Rattus norvegicus
Category: Metabolite Pathway / Metabolic

## Description
Cardiolipin (CL) is an important component of the inner mitochondrial membrane where it constitutes about 20% of the total lipid composition. It is essential for the optimal function of numerous enzymes that are involved in mitochondrial energy metabolism (Wikipedia). Cardiolipin biosynthesis occurs mainly in the mitochondria, but there also exists an alternative synthesis route for CDP-diacylglycerol that takes place in the endoplasmic reticulum. This second route may supplement this pathway. All membrane-localized enzymes are coloured dark green in the image. First, dihydroxyacetone phosphate (or glycerone phosphate) from glycolysis is used by the cytosolic enzyme glycerol-3-phosphate dehydrogenase [NAD(+)] to synthesize sn-glycerol 3-phosphate. Second, the mitochondrial outer membrane enzyme glycerol-3-phosphate acyltransferase esterifies an acyl-group to the sn-1 position of sn-glycerol 3-phosphate to form 1-acyl-sn-glycerol 3-phosphate (lysophosphatidic acid or LPA). Third, the enzyme 1-acyl-sn-glycerol-3-phosphate acyltransferase converts LPA into phosphatidic acid (PA or 1,2-diacyl-sn-glycerol 3-phosphate) by esterifying an acyl-group to the sn-2 position of the glycerol backbone. PA is then transferred to the inner mitochondrial membrane to continue cardiolipin synthesis. Fourth, magnesium-dependent phosphatidate cytidylyltransferase catalyzes the conversion of PA into CDP-diacylglycerol. Fifth, CDP-diacylglycerol--glycerol-3-phosphate 3-phosphatidyltransferase synthesizes phosphatidylglycerophosphate (PGP). Sixth, phosphatidylglycerophosphatase and protein-tyrosine phosphatase dephosphorylates PGP to form phosphatidylglycerol (PG). Last, cardiolipin synthase catalyzes the synthesis of cardiolipin by transferring a phosphatidyl group from a second CDP-diacylglycerol to PG. It requires a divalent metal cation cofactor.

## References
PMID 15057822, PMID 22673903, PMID 15489334, PMID 15632090